Organism: Bos taurus
Category: Metabolic
Propagated by homology from PW034541

## Description
A triglyceride (TG, triacylglycerol, TAG, or triacylglyceride) is an ester derived from glycerol and three fatty acids. Triglycerides are the main constituents of body fat in humans and other animals, as well as vegetable fat. They are also present in the blood to enable the bidirectional transference of adipose fat and blood glucose from the liver, and are a major component of human skin oils (Wikipedia). De novo biosynthesis of triglycerides is also known as the phosphatidic acid pathway, and it is mainly associated with the liver and adipose tissue. All membrane-localized enzymes are coloured dark green in the image. First, dihydroxyacetone phosphate (or glycerone phosphate) from glycolysis is used by the cytosolic enzyme glycerol-3-phosphate dehydrogenase [NAD(+)] to synthesize sn-glycerol 3-phosphate. Second, the mitochondrial outer membrane enzyme glycerol-3-phosphate acyltransferase esterifies an acyl-group to the sn-1 position of sn-glycerol 3-phosphate to form 1-acyl-sn-glycerol 3-phosphate (lysophosphatidic acid or LPA). The next three steps are localized to the endoplasmic reticulum membrane. The enzyme 1-acyl-sn-glycerol-3-phosphate acyltransferase converts LPA into phosphatidic acid (1,2-diacyl-sn-glycerol 3-phosphate) by esterifying an acyl-group to the sn-2 position of the glycerol backbone. Next, magnesium-dependent phosphatidate phosphatase catalyzes the conversion of phosphatidic acid into diacylglycerol. Last, the enzyme diacylglycerol O-acyltransferase synthesizes triacylglycerol from diacylglycerol and a fatty acyl-CoA.

## Reactions and transport
1. NADH + Dihydroxyacetone phosphate + Hydrogen Ion => NAD + Glycerol 3-phosphate; catalyst: Glycerol-3-phosphate dehydrogenase [NAD(+)], cytoplasmic (GPD1)
2. Eicosanoyl-CoA + Glycerol 3-phosphate => Coenzyme A + LPA(20:0/0:0); catalyst: Dihydroxyacetone phosphate acyltransferase (GNPAT)
3. Transport: LPA(20:0/0:0) [Mitochondrial Outer Membrane] => LPA(20:0/0:0) [Endoplasmic Reticulum Membrane]
4. LPA(20:0/0:0) + Tridecanoyl-CoA => Coenzyme A + PA(20:0/13:0); catalyst: 1-acyl-sn-glycerol-3-phosphate acyltransferase alpha (AGPAT1)
5. Water + PA(20:0/13:0) => Phosphate + DG(20:0/13:0/0:0); catalyst: Lipin 1 (LPIN1)
6. Isododecanoyl-CoA + DG(20:0/13:0/0:0) => TG(20:0/13:0/i-12:0) + Coenzyme A; catalyst: Diacylglycerol O-acyltransferase 1 (DGAT1)

## Linked pathways
Glycolysis via Dihydroxyacetone phosphate

## Proteins
Glycerol-3-phosphate dehydrogenase [NAD(+)], cytoplasmic (GPD1, Q5EA88); Dihydroxyacetone phosphate acyltransferase (GNPAT, A4IF87); Lipin 1 (LPIN1, E1BPE8); Diacylglycerol O-acyltransferase 1 (DGAT1, Q8MK44); 1-acyl-sn-glycerol-3-phosphate acyltransferase alpha (AGPAT1, Q95JH2)

## Metabolites
Coenzyme A; DG(20:0/13:0/0:0); Dihydroxyacetone phosphate; Eicosanoyl-CoA; Glycerol 3-phosphate; Hydrogen Ion; Isododecanoyl-CoA; LPA(20:0/0:0); NAD; NADH; PA(20:0/13:0); Phosphate; TG(20:0/13:0/i-12:0); Tridecanoyl-CoA; Water

## References
PMID 8944226

Pathway: De Novo Triacylglycerol Biosynthesis TG(20:0/13:0/i-12:0) (SMP0109107, PW110150)